A KEGG organism pathway
Organism: Neisseria meningitidis alpha14 (cnl strain) (Prokaryotes > Bacteria > Betaproteobacteria > Neisseria)
The steps and any description are KEGG's general ones. This genome's genes are matched to them by orthology.

Reactions:
* L-Alanine <=> D-Alanine (R00401, EC 5.1.1.1). Catalysed by alanine racemase: alr (NMO_1470).
* D-Alanine => D-Alanyl-D-alanine. ATP + 2 D-Alanine <=> ADP + Orthophosphate + D-Alanyl-D-alanine (R01150, EC 6.3.2.4). Catalysed by D-alanine-D-alanine ligase: ddlB (NMO_1616).
* D-Glutamate => UDP-N-acetylmuramoyl-L-alanyl-D-glutamate. ATP + UDP-N-acetylmuramoyl-L-alanine + D-Glutamate <=> ADP + Orthophosphate + UDP-N-acetylmuramoyl-L-alanyl-D-glutamate (R02783, EC 6.3.2.9). Catalysed by UDP-N-acetylmuramoylalanine--D-glutamate ligase: murD (NMO_1620).
* L-Glutamate <=> D-Glutamate (R00260, EC 5.1.1.3). Catalysed by glutamate racemase: glr (NMO_1583).
* D-Phenylalanine => Phenylpyruvate. D-Phenylalanine + H2O + Quinone <=> Phenylpyruvate + Ammonia + Hydroquinone (R01374, EC 1.4.5.1). Catalysed by D-amino-acid dehydrogenase: dadA (NMO_1862).
* LL-2,6-Diaminoheptanedioate <=> meso-2,6-Diaminoheptanedioate (R02735, EC 5.1.1.7). Catalysed by diaminopimelate epimerase: dapF (NMO_0650).
* meso-2,6-Diaminoheptanedioate => L-Lysine. meso-2,6-Diaminoheptanedioate <=> L-Lysine + CO2 (R00451, EC 4.1.1.20). Catalysed by diaminopimelate decarboxylase: lysA (NMO_0185).

The pathway described above: D-Amino acid metabolism - Neisseria meningitidis alpha14 (cnl strain)
KEGG pathway nmi00470
Class: Metabolism > Metabolism of other amino acids
